modelKMX_EST (edkerk/pcSecYeastSpecies): Reactions with no subsystem (part 53 of 107)
Organism: an organism or community that the file does not name
17129 reactions and 738 genes.

reaction | equation | compartment | EC | gene rule | PMID
r_1211_complex_formation | KLMA 70371 folding -> r 1211 complex | cytoplasm | - | - | -
r_1212_fwd_complex_formation | KLMA 70371 folding -> r 1212 fwd complex | cytoplasm | - | - | -
r_1212_rvs_complex_formation | KLMA 70371 folding -> r 1212 rvs complex | cytoplasm | - | - | -
r_1217_fwd_complex_formation | KLMA 80317 folding -> r 1217 fwd complex | cytoplasm | - | - | -
r_1217_rvs_complex_formation | KLMA 80317 folding -> r 1217 rvs complex | cytoplasm | - | - | -
r_1510_3_fwd_complex_formation | KLMA 20459 folding -> r 1510 3 fwd complex | cytoplasm | - | - | -
r_1510_3_rvs_complex_formation | KLMA 20459 folding -> r 1510 3 rvs complex | cytoplasm | - | - | -
r_1510_4_fwd_complex_formation | KLMA 80367 folding -> r 1510 4 fwd complex | cytoplasm | - | - | -
r_1510_4_rvs_complex_formation | KLMA 80367 folding -> r 1510 4 rvs complex | cytoplasm | - | - | -
r_1510_5_fwd_complex_formation | KLMA 50592 folding -> r 1510 5 fwd complex | cytoplasm | - | - | -
r_1510_5_rvs_complex_formation | KLMA 50592 folding -> r 1510 5 rvs complex | cytoplasm | - | - | -
r_1511_4_fwd_complex_formation | KLMA 20459 folding -> r 1511 4 fwd complex | cytoplasm | - | - | -
r_1511_4_rvs_complex_formation | KLMA 20459 folding -> r 1511 4 rvs complex | cytoplasm | - | - | -
r_1511_5_fwd_complex_formation | KLMA 80367 folding -> r 1511 5 fwd complex | cytoplasm | - | - | -
r_1511_5_rvs_complex_formation | KLMA 80367 folding -> r 1511 5 rvs complex | cytoplasm | - | - | -
r_1511_6_fwd_complex_formation | KLMA 50592 folding -> r 1511 6 fwd complex | cytoplasm | - | - | -
r_1511_6_rvs_complex_formation | KLMA 50592 folding -> r 1511 6 rvs complex | cytoplasm | - | - | -
r_1512_4_fwd_complex_formation | KLMA 20459 folding -> r 1512 4 fwd complex | cytoplasm | - | - | -
r_1512_4_rvs_complex_formation | KLMA 20459 folding -> r 1512 4 rvs complex | cytoplasm | - | - | -
r_1512_5_fwd_complex_formation | KLMA 80367 folding -> r 1512 5 fwd complex | cytoplasm | - | - | -
r_1512_5_rvs_complex_formation | KLMA 80367 folding -> r 1512 5 rvs complex | cytoplasm | - | - | -
r_1512_6_fwd_complex_formation | KLMA 50592 folding -> r 1512 6 fwd complex | cytoplasm | - | - | -
r_1512_6_rvs_complex_formation | KLMA 50592 folding -> r 1512 6 rvs complex | cytoplasm | - | - | -
r_1517_4_fwd_complex_formation | KLMA 20459 folding -> r 1517 4 fwd complex | cytoplasm | - | - | -
r_1517_4_rvs_complex_formation | KLMA 20459 folding -> r 1517 4 rvs complex | cytoplasm | - | - | -
r_1517_5_fwd_complex_formation | KLMA 80367 folding -> r 1517 5 fwd complex | cytoplasm | - | - | -
r_1517_5_rvs_complex_formation | KLMA 80367 folding -> r 1517 5 rvs complex | cytoplasm | - | - | -
r_1517_6_fwd_complex_formation | KLMA 50592 folding -> r 1517 6 fwd complex | cytoplasm | - | - | -
r_1517_6_rvs_complex_formation | KLMA 50592 folding -> r 1517 6 rvs complex | cytoplasm | - | - | -
r_1518_4_fwd_complex_formation | KLMA 20459 folding -> r 1518 4 fwd complex | cytoplasm | - | - | -
r_1518_4_rvs_complex_formation | KLMA 20459 folding -> r 1518 4 rvs complex | cytoplasm | - | - | -
r_1518_5_fwd_complex_formation | KLMA 80367 folding -> r 1518 5 fwd complex | cytoplasm | - | - | -
r_1518_5_rvs_complex_formation | KLMA 80367 folding -> r 1518 5 rvs complex | cytoplasm | - | - | -
r_1518_6_fwd_complex_formation | KLMA 50592 folding -> r 1518 6 fwd complex | cytoplasm | - | - | -
r_1518_6_rvs_complex_formation | KLMA 50592 folding -> r 1518 6 rvs complex | cytoplasm | - | - | -
r_1519_3_fwd_complex_formation | KLMA 20459 folding -> r 1519 3 fwd complex | cytoplasm | - | - | -
r_1519_3_rvs_complex_formation | KLMA 20459 folding -> r 1519 3 rvs complex | cytoplasm | - | - | -
r_1519_4_fwd_complex_formation | KLMA 80367 folding -> r 1519 4 fwd complex | cytoplasm | - | - | -
r_1519_4_rvs_complex_formation | KLMA 80367 folding -> r 1519 4 rvs complex | cytoplasm | - | - | -
r_1519_5_fwd_complex_formation | KLMA 50592 folding -> r 1519 5 fwd complex | cytoplasm | - | - | -
r_1519_5_rvs_complex_formation | KLMA 50592 folding -> r 1519 5 rvs complex | cytoplasm | - | - | -
r_1528_3_fwd_complex_formation | KLMA 20459 folding -> r 1528 3 fwd complex | cytoplasm | - | - | -
r_1528_3_rvs_complex_formation | KLMA 20459 folding -> r 1528 3 rvs complex | cytoplasm | - | - | -
r_1528_4_fwd_complex_formation | KLMA 80367 folding -> r 1528 4 fwd complex | cytoplasm | - | - | -
r_1528_4_rvs_complex_formation | KLMA 80367 folding -> r 1528 4 rvs complex | cytoplasm | - | - | -
r_1528_5_fwd_complex_formation | KLMA 50592 folding -> r 1528 5 fwd complex | cytoplasm | - | - | -
r_1528_5_rvs_complex_formation | KLMA 50592 folding -> r 1528 5 rvs complex | cytoplasm | - | - | -
r_1544_3_fwd_complex_formation | KLMA 20459 folding -> r 1544 3 fwd complex | cytoplasm | - | - | -
r_1544_3_rvs_complex_formation | KLMA 20459 folding -> r 1544 3 rvs complex | cytoplasm | - | - | -
r_1544_4_fwd_complex_formation | KLMA 80367 folding -> r 1544 4 fwd complex | cytoplasm | - | - | -
r_1544_4_rvs_complex_formation | KLMA 80367 folding -> r 1544 4 rvs complex | cytoplasm | - | - | -
r_1544_5_fwd_complex_formation | KLMA 50592 folding -> r 1544 5 fwd complex | cytoplasm | - | - | -
r_1544_5_rvs_complex_formation | KLMA 50592 folding -> r 1544 5 rvs complex | cytoplasm | - | - | -
r_1554_10_fwd_complex_formation | KLMA 80367 folding -> r 1554 10 fwd complex | cytoplasm | - | - | -
r_1554_10_rvs_complex_formation | KLMA 80367 folding -> r 1554 10 rvs complex | cytoplasm | - | - | -
r_1554_11_fwd_complex_formation | KLMA 50592 folding -> r 1554 11 fwd complex | cytoplasm | - | - | -
r_1554_11_rvs_complex_formation | KLMA 50592 folding -> r 1554 11 rvs complex | cytoplasm | - | - | -
r_1554_9_fwd_complex_formation | KLMA 20459 folding -> r 1554 9 fwd complex | cytoplasm | - | - | -
r_1554_9_rvs_complex_formation | KLMA 20459 folding -> r 1554 9 rvs complex | cytoplasm | - | - | -
r_1565_3_fwd_complex_formation | KLMA 20459 folding -> r 1565 3 fwd complex | cytoplasm | - | - | -
r_1565_3_rvs_complex_formation | KLMA 20459 folding -> r 1565 3 rvs complex | cytoplasm | - | - | -
r_1565_4_fwd_complex_formation | KLMA 80367 folding -> r 1565 4 fwd complex | cytoplasm | - | - | -
r_1565_4_rvs_complex_formation | KLMA 80367 folding -> r 1565 4 rvs complex | cytoplasm | - | - | -
r_1565_5_fwd_complex_formation | KLMA 50592 folding -> r 1565 5 fwd complex | cytoplasm | - | - | -
r_1565_5_rvs_complex_formation | KLMA 50592 folding -> r 1565 5 rvs complex | cytoplasm | - | - | -
r_1566_4_fwd_complex_formation | KLMA 20459 folding -> r 1566 4 fwd complex | cytoplasm | - | - | -
r_1566_4_rvs_complex_formation | KLMA 20459 folding -> r 1566 4 rvs complex | cytoplasm | - | - | -
r_1566_5_fwd_complex_formation | KLMA 80367 folding -> r 1566 5 fwd complex | cytoplasm | - | - | -
r_1566_5_rvs_complex_formation | KLMA 80367 folding -> r 1566 5 rvs complex | cytoplasm | - | - | -
r_1566_6_fwd_complex_formation | KLMA 50592 folding -> r 1566 6 fwd complex | cytoplasm | - | - | -
r_1566_6_rvs_complex_formation | KLMA 50592 folding -> r 1566 6 rvs complex | cytoplasm | - | - | -
r_1570_3_fwd_complex_formation | KLMA 20459 folding -> r 1570 3 fwd complex | cytoplasm | - | - | -
r_1570_3_rvs_complex_formation | KLMA 20459 folding -> r 1570 3 rvs complex | cytoplasm | - | - | -
r_1570_4_fwd_complex_formation | KLMA 80367 folding -> r 1570 4 fwd complex | cytoplasm | - | - | -
r_1570_4_rvs_complex_formation | KLMA 80367 folding -> r 1570 4 rvs complex | cytoplasm | - | - | -
r_1570_5_fwd_complex_formation | KLMA 50592 folding -> r 1570 5 fwd complex | cytoplasm | - | - | -
r_1570_5_rvs_complex_formation | KLMA 50592 folding -> r 1570 5 rvs complex | cytoplasm | - | - | -
r_1571_3_fwd_complex_formation | KLMA 20459 folding -> r 1571 3 fwd complex | cytoplasm | - | - | -
r_1571_3_rvs_complex_formation | KLMA 20459 folding -> r 1571 3 rvs complex | cytoplasm | - | - | -
r_1571_4_fwd_complex_formation | KLMA 80367 folding -> r 1571 4 fwd complex | cytoplasm | - | - | -
r_1571_4_rvs_complex_formation | KLMA 80367 folding -> r 1571 4 rvs complex | cytoplasm | - | - | -
r_1571_5_fwd_complex_formation | KLMA 50592 folding -> r 1571 5 fwd complex | cytoplasm | - | - | -
r_1571_5_rvs_complex_formation | KLMA 50592 folding -> r 1571 5 rvs complex | cytoplasm | - | - | -
r_1573_2_fwd_complex_formation | KLMA 20459 folding -> r 1573 2 fwd complex | cytoplasm | - | - | -
r_1573_2_rvs_complex_formation | KLMA 20459 folding -> r 1573 2 rvs complex | cytoplasm | - | - | -
r_1573_3_fwd_complex_formation | KLMA 80367 folding -> r 1573 3 fwd complex | cytoplasm | - | - | -
r_1573_3_rvs_complex_formation | KLMA 80367 folding -> r 1573 3 rvs complex | cytoplasm | - | - | -
r_1573_4_fwd_complex_formation | KLMA 50592 folding -> r 1573 4 fwd complex | cytoplasm | - | - | -
r_1573_4_rvs_complex_formation | KLMA 50592 folding -> r 1573 4 rvs complex | cytoplasm | - | - | -
r_1580_3_fwd_complex_formation | KLMA 20459 folding -> r 1580 3 fwd complex | cytoplasm | - | - | -
r_1580_3_rvs_complex_formation | KLMA 20459 folding -> r 1580 3 rvs complex | cytoplasm | - | - | -
r_1580_4_fwd_complex_formation | KLMA 80367 folding -> r 1580 4 fwd complex | cytoplasm | - | - | -
r_1580_4_rvs_complex_formation | KLMA 80367 folding -> r 1580 4 rvs complex | cytoplasm | - | - | -
r_1580_5_fwd_complex_formation | KLMA 50592 folding -> r 1580 5 fwd complex | cytoplasm | - | - | -
r_1580_5_rvs_complex_formation | KLMA 50592 folding -> r 1580 5 rvs complex | cytoplasm | - | - | -
r_1608_5_fwd_complex_formation | KLMA 20459 folding -> r 1608 5 fwd complex | cytoplasm | - | - | -
r_1608_5_rvs_complex_formation | KLMA 20459 folding -> r 1608 5 rvs complex | cytoplasm | - | - | -
r_1608_6_fwd_complex_formation | KLMA 80367 folding -> r 1608 6 fwd complex | cytoplasm | - | - | -
r_1608_6_rvs_complex_formation | KLMA 80367 folding -> r 1608 6 rvs complex | cytoplasm | - | - | -
r_1608_7_fwd_complex_formation | KLMA 50592 folding -> r 1608 7 fwd complex | cytoplasm | - | - | -
r_1608_7_rvs_complex_formation | KLMA 50592 folding -> r 1608 7 rvs complex | cytoplasm | - | - | -
r_1610_3_fwd_complex_formation | KLMA 20459 folding -> r 1610 3 fwd complex | cytoplasm | - | - | -
r_1610_3_rvs_complex_formation | KLMA 20459 folding -> r 1610 3 rvs complex | cytoplasm | - | - | -
r_1610_4_fwd_complex_formation | KLMA 80367 folding -> r 1610 4 fwd complex | cytoplasm | - | - | -
r_1610_4_rvs_complex_formation | KLMA 80367 folding -> r 1610 4 rvs complex | cytoplasm | - | - | -
r_1610_5_fwd_complex_formation | KLMA 50592 folding -> r 1610 5 fwd complex | cytoplasm | - | - | -
r_1610_5_rvs_complex_formation | KLMA 50592 folding -> r 1610 5 rvs complex | cytoplasm | - | - | -
r_1624_2_fwd_complex_formation | KLMA 20459 folding -> r 1624 2 fwd complex | cytoplasm | - | - | -
r_1624_2_rvs_complex_formation | KLMA 20459 folding -> r 1624 2 rvs complex | cytoplasm | - | - | -
r_1624_3_fwd_complex_formation | KLMA 80367 folding -> r 1624 3 fwd complex | cytoplasm | - | - | -
r_1624_3_rvs_complex_formation | KLMA 80367 folding -> r 1624 3 rvs complex | cytoplasm | - | - | -
r_1624_4_fwd_complex_formation | KLMA 50592 folding -> r 1624 4 fwd complex | cytoplasm | - | - | -
r_1624_4_rvs_complex_formation | KLMA 50592 folding -> r 1624 4 rvs complex | cytoplasm | - | - | -
r_1631_10_fwd_complex_formation | KLMA 50592 folding -> r 1631 10 fwd complex | cytoplasm | - | - | -
r_1631_10_rvs_complex_formation | KLMA 50592 folding -> r 1631 10 rvs complex | cytoplasm | - | - | -
r_1631_8_fwd_complex_formation | KLMA 20459 folding -> r 1631 8 fwd complex | cytoplasm | - | - | -
r_1631_8_rvs_complex_formation | KLMA 20459 folding -> r 1631 8 rvs complex | cytoplasm | - | - | -
r_1631_9_fwd_complex_formation | KLMA 80367 folding -> r 1631 9 fwd complex | cytoplasm | - | - | -
r_1631_9_rvs_complex_formation | KLMA 80367 folding -> r 1631 9 rvs complex | cytoplasm | - | - | -
r_1639_3_fwd_complex_formation | KLMA 20459 folding -> r 1639 3 fwd complex | cytoplasm | - | - | -
r_1639_3_rvs_complex_formation | KLMA 20459 folding -> r 1639 3 rvs complex | cytoplasm | - | - | -
r_1639_4_fwd_complex_formation | KLMA 80367 folding -> r 1639 4 fwd complex | cytoplasm | - | - | -
r_1639_4_rvs_complex_formation | KLMA 80367 folding -> r 1639 4 rvs complex | cytoplasm | - | - | -
r_1639_5_fwd_complex_formation | KLMA 50592 folding -> r 1639 5 fwd complex | cytoplasm | - | - | -
r_1639_5_rvs_complex_formation | KLMA 50592 folding -> r 1639 5 rvs complex | cytoplasm | - | - | -
r_1646_3_fwd_complex_formation | KLMA 20459 folding -> r 1646 3 fwd complex | cytoplasm | - | - | -
r_1646_3_rvs_complex_formation | KLMA 20459 folding -> r 1646 3 rvs complex | cytoplasm | - | - | -
r_1646_4_fwd_complex_formation | KLMA 80367 folding -> r 1646 4 fwd complex | cytoplasm | - | - | -
r_1646_4_rvs_complex_formation | KLMA 80367 folding -> r 1646 4 rvs complex | cytoplasm | - | - | -
r_1646_5_fwd_complex_formation | KLMA 50592 folding -> r 1646 5 fwd complex | cytoplasm | - | - | -
r_1646_5_rvs_complex_formation | KLMA 50592 folding -> r 1646 5 rvs complex | cytoplasm | - | - | -
r_1653_3_fwd_complex_formation | KLMA 20459 folding -> r 1653 3 fwd complex | cytoplasm | - | - | -
r_1653_3_rvs_complex_formation | KLMA 20459 folding -> r 1653 3 rvs complex | cytoplasm | - | - | -
r_1653_4_fwd_complex_formation | KLMA 80367 folding -> r 1653 4 fwd complex | cytoplasm | - | - | -
r_1653_4_rvs_complex_formation | KLMA 80367 folding -> r 1653 4 rvs complex | cytoplasm | - | - | -
r_1653_5_fwd_complex_formation | KLMA 50592 folding -> r 1653 5 fwd complex | cytoplasm | - | - | -
r_1653_5_rvs_complex_formation | KLMA 50592 folding -> r 1653 5 rvs complex | cytoplasm | - | - | -
r_1668_4_fwd_complex_formation | KLMA 20459 folding -> r 1668 4 fwd complex | cytoplasm | - | - | -
r_1668_4_rvs_complex_formation | KLMA 20459 folding -> r 1668 4 rvs complex | cytoplasm | - | - | -
r_1668_5_fwd_complex_formation | KLMA 80367 folding -> r 1668 5 fwd complex | cytoplasm | - | - | -
r_1668_5_rvs_complex_formation | KLMA 80367 folding -> r 1668 5 rvs complex | cytoplasm | - | - | -
r_1668_6_fwd_complex_formation | KLMA 50592 folding -> r 1668 6 fwd complex | cytoplasm | - | - | -
r_1668_6_rvs_complex_formation | KLMA 50592 folding -> r 1668 6 rvs complex | cytoplasm | - | - | -
r_1673_2_fwd_complex_formation | KLMA 20459 folding -> r 1673 2 fwd complex | cytoplasm | - | - | -
r_1673_2_rvs_complex_formation | KLMA 20459 folding -> r 1673 2 rvs complex | cytoplasm | - | - | -
r_1673_3_fwd_complex_formation | KLMA 80367 folding -> r 1673 3 fwd complex | cytoplasm | - | - | -
r_1673_3_rvs_complex_formation | KLMA 80367 folding -> r 1673 3 rvs complex | cytoplasm | - | - | -
r_1673_4_fwd_complex_formation | KLMA 50592 folding -> r 1673 4 fwd complex | cytoplasm | - | - | -
r_1673_4_rvs_complex_formation | KLMA 50592 folding -> r 1673 4 rvs complex | cytoplasm | - | - | -
r_1678_3_fwd_complex_formation | KLMA 20459 folding -> r 1678 3 fwd complex | cytoplasm | - | - | -
r_1678_3_rvs_complex_formation | KLMA 20459 folding -> r 1678 3 rvs complex | cytoplasm | - | - | -
r_1678_4_fwd_complex_formation | KLMA 80367 folding -> r 1678 4 fwd complex | cytoplasm | - | - | -
r_1678_4_rvs_complex_formation | KLMA 80367 folding -> r 1678 4 rvs complex | cytoplasm | - | - | -
r_1678_5_fwd_complex_formation | KLMA 50592 folding -> r 1678 5 fwd complex | cytoplasm | - | - | -
r_1678_5_rvs_complex_formation | KLMA 50592 folding -> r 1678 5 rvs complex | cytoplasm | - | - | -
r_1687_3_fwd_complex_formation | KLMA 20459 folding -> r 1687 3 fwd complex | cytoplasm | - | - | -
r_1687_3_rvs_complex_formation | KLMA 20459 folding -> r 1687 3 rvs complex | cytoplasm | - | - | -
r_1687_4_fwd_complex_formation | KLMA 80367 folding -> r 1687 4 fwd complex | cytoplasm | - | - | -
r_1687_4_rvs_complex_formation | KLMA 80367 folding -> r 1687 4 rvs complex | cytoplasm | - | - | -
r_1687_5_fwd_complex_formation | KLMA 50592 folding -> r 1687 5 fwd complex | cytoplasm | - | - | -
r_1687_5_rvs_complex_formation | KLMA 50592 folding -> r 1687 5 rvs complex | cytoplasm | - | - | -
r_1695_2_fwd_complex_formation | KLMA 20459 folding -> r 1695 2 fwd complex | cytoplasm | - | - | -
r_1695_2_rvs_complex_formation | KLMA 20459 folding -> r 1695 2 rvs complex | cytoplasm | - | - | -
r_1695_3_fwd_complex_formation | KLMA 80367 folding -> r 1695 3 fwd complex | cytoplasm | - | - | -
r_1695_3_rvs_complex_formation | KLMA 80367 folding -> r 1695 3 rvs complex | cytoplasm | - | - | -
r_1695_4_fwd_complex_formation | KLMA 50592 folding -> r 1695 4 fwd complex | cytoplasm | - | - | -
r_1695_4_rvs_complex_formation | KLMA 50592 folding -> r 1695 4 rvs complex | cytoplasm | - | - | -
r_1700_4_fwd_complex_formation | KLMA 20459 folding -> r 1700 4 fwd complex | cytoplasm | - | - | -
r_1700_4_rvs_complex_formation | KLMA 20459 folding -> r 1700 4 rvs complex | cytoplasm | - | - | -
r_1700_5_fwd_complex_formation | KLMA 80367 folding -> r 1700 5 fwd complex | cytoplasm | - | - | -
r_1700_5_rvs_complex_formation | KLMA 80367 folding -> r 1700 5 rvs complex | cytoplasm | - | - | -
r_1700_6_fwd_complex_formation | KLMA 50592 folding -> r 1700 6 fwd complex | cytoplasm | - | - | -
r_1700_6_rvs_complex_formation | KLMA 50592 folding -> r 1700 6 rvs complex | cytoplasm | - | - | -
r_1702_3_fwd_complex_formation | KLMA 20459 folding -> r 1702 3 fwd complex | cytoplasm | - | - | -
r_1702_3_rvs_complex_formation | KLMA 20459 folding -> r 1702 3 rvs complex | cytoplasm | - | - | -
r_1702_4_fwd_complex_formation | KLMA 80367 folding -> r 1702 4 fwd complex | cytoplasm | - | - | -
r_1702_4_rvs_complex_formation | KLMA 80367 folding -> r 1702 4 rvs complex | cytoplasm | - | - | -
r_1702_5_fwd_complex_formation | KLMA 50592 folding -> r 1702 5 fwd complex | cytoplasm | - | - | -
r_1702_5_rvs_complex_formation | KLMA 50592 folding -> r 1702 5 rvs complex | cytoplasm | - | - | -
r_1706_2_fwd_complex_formation | KLMA 20459 folding -> r 1706 2 fwd complex | cytoplasm | - | - | -
r_1706_2_rvs_complex_formation | KLMA 20459 folding -> r 1706 2 rvs complex | cytoplasm | - | - | -
r_1706_3_fwd_complex_formation | KLMA 80367 folding -> r 1706 3 fwd complex | cytoplasm | - | - | -
r_1706_3_rvs_complex_formation | KLMA 80367 folding -> r 1706 3 rvs complex | cytoplasm | - | - | -
r_1706_4_fwd_complex_formation | KLMA 50592 folding -> r 1706 4 fwd complex | cytoplasm | - | - | -
r_1706_4_rvs_complex_formation | KLMA 50592 folding -> r 1706 4 rvs complex | cytoplasm | - | - | -
r_1708_5_fwd_complex_formation | KLMA 20459 folding -> r 1708 5 fwd complex | cytoplasm | - | - | -
r_1708_5_rvs_complex_formation | KLMA 20459 folding -> r 1708 5 rvs complex | cytoplasm | - | - | -
r_1708_6_fwd_complex_formation | KLMA 80367 folding -> r 1708 6 fwd complex | cytoplasm | - | - | -
r_1708_6_rvs_complex_formation | KLMA 80367 folding -> r 1708 6 rvs complex | cytoplasm | - | - | -
r_1708_7_fwd_complex_formation | KLMA 50592 folding -> r 1708 7 fwd complex | cytoplasm | - | - | -
r_1708_7_rvs_complex_formation | KLMA 50592 folding -> r 1708 7 rvs complex | cytoplasm | - | - | -
r_1719_3_fwd_complex_formation | KLMA 20459 folding -> r 1719 3 fwd complex | cytoplasm | - | - | -
r_1719_3_rvs_complex_formation | KLMA 20459 folding -> r 1719 3 rvs complex | cytoplasm | - | - | -
r_1719_4_fwd_complex_formation | KLMA 80367 folding -> r 1719 4 fwd complex | cytoplasm | - | - | -
r_1719_4_rvs_complex_formation | KLMA 80367 folding -> r 1719 4 rvs complex | cytoplasm | - | - | -
r_1719_5_fwd_complex_formation | KLMA 50592 folding -> r 1719 5 fwd complex | cytoplasm | - | - | -
r_1719_5_rvs_complex_formation | KLMA 50592 folding -> r 1719 5 rvs complex | cytoplasm | - | - | -
KLMA_10458 folding into c | KLMA 10458 peptide -> KLMA 10458 folding | cytoplasm | - | - | -
KLMA_10458 Misfolding | KLMA 10458 folding -> KLMA 10458 misfolding | cytoplasm | - | - | -
KLMA_10458 Misfolding | KLMA 10458 misfolding -> KLMA 10458 subunit | cytoplasm | - | - | -
r_KLMA_10458_subunit_degradation | 523 ATP + 523 H2O + KLMA 10458 subunit -> 523 H+ + 523 ADP + 523 phosphate + 33 L-glycine + 17 L-serine + 35 L-glutamate + 12 L-glutamine + 20 L-aspartate + 30 L-alanine + 23 L-asparagine + 21 L-arginine + 21 L-threonine + 8 L-tryptophan + 7 L-methionine + 27 L-leucine + 22 L-valine + 25 L-isoleucine + 33 L-lysine + 24 L-proline + 4 L-histidine + 17 L-phenylalanine + 25 L-tyrosine | cytoplasm | - | - | -
KLMA_10462 folding into c | KLMA 10462 peptide -> KLMA 10462 folding | cytoplasm | - | - | -
KLMA_10462 Misfolding | KLMA 10462 folding -> KLMA 10462 misfolding | cytoplasm | - | - | -
KLMA_10462 Misfolding | KLMA 10462 misfolding -> KLMA 10462 subunit | cytoplasm | - | - | -
r_KLMA_10462_subunit_degradation | 568 ATP + 568 H2O + KLMA 10462 subunit -> 568 H+ + 568 ADP + 568 phosphate + 36 L-glycine + 32 L-serine + 29 L-glutamate + 11 L-glutamine + 26 L-aspartate + 55 L-alanine + 22 L-asparagine + 12 L-arginine + 19 L-threonine + L-cysteine + 5 L-tryptophan + 8 L-methionine + 45 L-leucine + 32 L-valine + 22 L-isoleucine + 36 L-lysine + 15 L-proline + 8 L-histidine + 13 L-phenylalanine + 11 L-tyrosine | cytoplasm | - | - | -
KLMA_10464 folding into c | KLMA 10464 peptide -> KLMA 10464 folding | cytoplasm | - | - | -
KLMA_10464 Misfolding | KLMA 10464 folding -> KLMA 10464 misfolding | cytoplasm | - | - | -
KLMA_10464 Misfolding | KLMA 10464 misfolding -> KLMA 10464 subunit | cytoplasm | - | - | -
r_KLMA_10464_subunit_degradation | 551 ATP + 551 H2O + KLMA 10464 subunit -> 551 H+ + 551 ADP + 551 phosphate + 28 L-glycine + 26 L-serine + 24 L-glutamate + 25 L-glutamine + 24 L-aspartate + 33 L-alanine + 20 L-asparagine + 18 L-arginine + 24 L-threonine + 4 L-cysteine + 10 L-tryptophan + 4 L-methionine + 34 L-leucine + 36 L-valine + 24 L-isoleucine + 20 L-lysine + 25 L-proline + 10 L-histidine + 16 L-phenylalanine + 20 L-tyrosine | cytoplasm | - | - | -
KLMA_10468 folding into c | KLMA 10468 peptide -> KLMA 10468 folding | cytoplasm | - | - | -
KLMA_10468 Misfolding | KLMA 10468 folding -> KLMA 10468 misfolding | cytoplasm | - | - | -
KLMA_10468 Misfolding | KLMA 10468 misfolding -> KLMA 10468 subunit | cytoplasm | - | - | -
r_KLMA_10468_subunit_degradation | 639 ATP + 639 H2O + KLMA 10468 subunit -> 639 H+ + 639 ADP + 639 phosphate + 53 L-glycine + 27 L-serine + 29 L-glutamate + 15 L-glutamine + 29 L-aspartate + 50 L-alanine + 20 L-asparagine + 20 L-arginine + 18 L-threonine + 5 L-cysteine + 8 L-tryptophan + 10 L-methionine + 44 L-leucine + 30 L-valine + 36 L-isoleucine + 32 L-lysine + 21 L-proline + 11 L-histidine + 20 L-phenylalanine + 15 L-tyrosine | cytoplasm | - | - | -
KLMA_10475_Post_translation_PSTA_sec_RAC_complex | KLMA 10475 peptide -> KLMA 10475 translocate 1 | cytoplasm | - | - | -
KLMA_10475_Post_translation_PSTA_sec_Ssa1_Ydj1_Snl1_complex | ATP + H2O + KLMA 10475 translocate 1 -> H+ + ADP + phosphate + KLMA 10475 translocate 2 | cytoplasm | - | - | -
KLMA_10475_Post_translation_PSTA_sec_SEC61SEC63C_complex | KLMA 10475 translocate 2 -> KLMA 10475 translocate 3 | cytoplasm | - | - | -
KLMA_10481 folding into c | KLMA 10481 peptide -> KLMA 10481 folding | cytoplasm | - | - | -
KLMA_10481 Misfolding | KLMA 10481 folding -> KLMA 10481 misfolding | cytoplasm | - | - | -
KLMA_10481 Misfolding | KLMA 10481 misfolding -> KLMA 10481 subunit | cytoplasm | - | - | -
r_KLMA_10481_subunit_degradation | 539 ATP + 539 H2O + KLMA 10481 subunit -> 539 H+ + 539 ADP + 539 phosphate + 23 L-glycine + 42 L-serine + 21 L-glutamate + 20 L-glutamine + 35 L-aspartate + 17 L-alanine + 19 L-asparagine + 18 L-arginine + 21 L-threonine + 3 L-cysteine + 3 L-tryptophan + 12 L-methionine + 43 L-leucine + 30 L-valine + 22 L-isoleucine + 20 L-lysine + 18 L-proline + 8 L-histidine + 23 L-phenylalanine + 18 L-tyrosine | cytoplasm | - | - | -
KLMA_10483 folding into c | KLMA 10483 peptide -> KLMA 10483 folding | cytoplasm | - | - | -
KLMA_10483 Misfolding | KLMA 10483 folding -> KLMA 10483 misfolding | cytoplasm | - | - | -
KLMA_10483 Misfolding | KLMA 10483 misfolding -> KLMA 10483 subunit | cytoplasm | - | - | -
r_KLMA_10483_subunit_degradation | 978 ATP + 978 H2O + KLMA 10483 subunit -> 978 H+ + 978 ADP + 978 phosphate + 41 L-glycine + 60 L-serine + 56 L-glutamate + 28 L-glutamine + 44 L-aspartate + 54 L-alanine + 44 L-asparagine + 30 L-arginine + 39 L-threonine + 10 L-cysteine + 13 L-tryptophan + 10 L-methionine + 71 L-leucine + 50 L-valine + 37 L-isoleucine + 53 L-lysine + 31 L-proline + 17 L-histidine + 29 L-phenylalanine + 37 L-tyrosine | cytoplasm | - | - | -
KLMA_10488 folding into c | KLMA 10488 peptide -> KLMA 10488 folding | cytoplasm | - | - | -
KLMA_10488 Misfolding | KLMA 10488 folding -> KLMA 10488 misfolding | cytoplasm | - | - | -
KLMA_10488 Misfolding | KLMA 10488 misfolding -> KLMA 10488 subunit | cytoplasm | - | - | -
r_KLMA_10488_subunit_degradation | 318 ATP + 318 H2O + KLMA 10488 subunit -> 318 H+ + 318 ADP + 318 phosphate + 13 L-glycine + 17 L-serine + 23 L-glutamate + 9 L-glutamine + 13 L-aspartate + 16 L-alanine + 7 L-asparagine + 19 L-arginine + 12 L-threonine + 3 L-cysteine + L-tryptophan + 9 L-methionine + 24 L-leucine + 18 L-valine + 15 L-isoleucine + 16 L-lysine + 10 L-proline + 7 L-histidine + 8 L-phenylalanine + 6 L-tyrosine | cytoplasm | - | - | -
KLMA_10498 signal peptide recognition | KLMA 10498 peptide -> KLMA 10498 translocate 1 | cytoplasm | - | - | -
KLMA_10498 signal peptide recognition | KLMA 10498 translocate 1 -> KLMA 10498 translocate 2 | cytoplasm | - | - | -
Biding of KLMA_10498-SRPC-SRC to the translocator SEC61C SRCPC and SRC dissociation | 2 H2O + 2 GTP + KLMA 10498 translocate 2 -> H+ + 2 phosphate + 2 GDP + KLMA 10498 translocate 3 | cytoplasm | - | - | -
Biding of KLMA_10498-SRPC-SRC to the translocator SEC61C alternative SRCPC and SRC dissociation | 2 H2O + 2 GTP + KLMA 10498 translocate 2 -> H+ + 2 phosphate + 2 GDP + KLMA 10498 translocate 3 | cytoplasm | - | - | -
KLMA_10505 folding into c | KLMA 10505 peptide -> KLMA 10505 folding | cytoplasm | - | - | -
KLMA_10505 Misfolding | KLMA 10505 folding -> KLMA 10505 misfolding | cytoplasm | - | - | -
KLMA_10505 Misfolding | KLMA 10505 misfolding -> KLMA 10505 subunit | cytoplasm | - | - | -
r_KLMA_10505_subunit_degradation | 661 ATP + 661 H2O + KLMA 10505 subunit -> 661 H+ + 661 ADP + 661 phosphate + 41 L-glycine + 30 L-serine + 33 L-glutamate + 14 L-glutamine + 32 L-aspartate + 43 L-alanine + 31 L-asparagine + 33 L-arginine + 21 L-threonine + 14 L-cysteine + 15 L-methionine + 37 L-leucine + 42 L-valine + 28 L-isoleucine + 23 L-lysine + 18 L-proline + 10 L-histidine + 20 L-phenylalanine + 25 L-tyrosine | cytoplasm | - | - | -
KLMA_10506_Post_translation_PSTA_sec_RAC_complex | KLMA 10506 peptide -> KLMA 10506 translocate 1 | cytoplasm | - | - | -
KLMA_10506_Post_translation_PSTA_sec_Ssa1_Ydj1_Snl1_complex | ATP + H2O + KLMA 10506 translocate 1 -> H+ + ADP + phosphate + KLMA 10506 translocate 2 | cytoplasm | - | - | -
KLMA_10506_Post_translation_PSTA_sec_SEC61SEC63C_complex | KLMA 10506 translocate 2 -> KLMA 10506 translocate 3 | cytoplasm | - | - | -
KLMA_10508 signal peptide recognition | KLMA 10508 peptide -> KLMA 10508 translocate 1 | cytoplasm | - | - | -
KLMA_10508 signal peptide recognition | KLMA 10508 translocate 1 -> KLMA 10508 translocate 2 | cytoplasm | - | - | -
Biding of KLMA_10508-SRPC-SRC to the translocator SEC61C SRCPC and SRC dissociation | 2 H2O + 2 GTP + KLMA 10508 translocate 2 -> H+ + 2 phosphate + 2 GDP + KLMA 10508 translocate 3 | cytoplasm | - | - | -
Biding of KLMA_10508-SRPC-SRC to the translocator SEC61C alternative SRCPC and SRC dissociation | 2 H2O + 2 GTP + KLMA 10508 translocate 2 -> H+ + 2 phosphate + 2 GDP + KLMA 10508 translocate 3 | cytoplasm | - | - | -
KLMA_10511 folding into c | KLMA 10511 peptide -> KLMA 10511 folding | cytoplasm | - | - | -
KLMA_10511 Misfolding | KLMA 10511 folding -> KLMA 10511 misfolding | cytoplasm | - | - | -
KLMA_10511 Misfolding | KLMA 10511 misfolding -> KLMA 10511 subunit | cytoplasm | - | - | -
r_KLMA_10511_subunit_degradation | 635 ATP + 635 H2O + KLMA 10511 subunit -> 635 H+ + 635 ADP + 635 phosphate + 16 L-glycine + 43 L-serine + 36 L-glutamate + 27 L-glutamine + 25 L-aspartate + 24 L-alanine + 27 L-asparagine + 26 L-arginine + 29 L-threonine + 19 L-cysteine + 8 L-tryptophan + 16 L-methionine + 54 L-leucine + 26 L-valine + 16 L-isoleucine + 34 L-lysine + 19 L-proline + 15 L-histidine + 15 L-phenylalanine + 15 L-tyrosine | cytoplasm | - | - | -
KLMA_10513 folding into c | KLMA 10513 peptide -> KLMA 10513 folding | cytoplasm | - | - | -
KLMA_10513 Misfolding | KLMA 10513 folding -> KLMA 10513 misfolding | cytoplasm | - | - | -
KLMA_10513 Misfolding | KLMA 10513 misfolding -> KLMA 10513 subunit | cytoplasm | - | - | -
r_KLMA_10513_subunit_degradation | 309 ATP + 309 H2O + KLMA 10513 subunit -> 309 H+ + 309 ADP + 309 phosphate + 15 L-glycine + 10 L-serine + 16 L-glutamate + 20 L-glutamine + 13 L-aspartate + 16 L-alanine + 3 L-asparagine + 17 L-arginine + 12 L-threonine + 4 L-cysteine + L-tryptophan + 6 L-methionine + 25 L-leucine + 20 L-valine + 6 L-isoleucine + 16 L-lysine + 15 L-proline + 10 L-histidine + 4 L-phenylalanine + 10 L-tyrosine | cytoplasm | - | - | -
KLMA_10514 folding into c | KLMA 10514 peptide -> KLMA 10514 folding | cytoplasm | - | - | -
KLMA_10514 Misfolding | KLMA 10514 folding -> KLMA 10514 misfolding | cytoplasm | - | - | -
KLMA_10514 Misfolding | KLMA 10514 misfolding -> KLMA 10514 subunit | cytoplasm | - | - | -
r_KLMA_10514_subunit_degradation | 486 ATP + 486 H2O + KLMA 10514 subunit -> 486 H+ + 486 ADP + 486 phosphate + 34 L-glycine + 20 L-serine + 29 L-glutamate + 11 L-glutamine + 19 L-aspartate + 26 L-alanine + 16 L-asparagine + 17 L-arginine + 23 L-threonine + 4 L-cysteine + 8 L-tryptophan + 9 L-methionine + 32 L-leucine + 27 L-valine + 20 L-isoleucine + 27 L-lysine + 21 L-proline + 2 L-histidine + 14 L-phenylalanine + 16 L-tyrosine | cytoplasm | - | - | -
KLMA_10516 signal peptide recognition | KLMA 10516 peptide -> KLMA 10516 translocate 1 | cytoplasm | - | - | -
KLMA_10516 signal peptide recognition | KLMA 10516 translocate 1 -> KLMA 10516 translocate 2 | cytoplasm | - | - | -
Biding of KLMA_10516-SRPC-SRC to the translocator SEC61C SRCPC and SRC dissociation | 2 H2O + 2 GTP + KLMA 10516 translocate 2 -> H+ + 2 phosphate + 2 GDP + KLMA 10516 translocate 3 | cytoplasm | - | - | -
Biding of KLMA_10516-SRPC-SRC to the translocator SEC61C alternative SRCPC and SRC dissociation | 2 H2O + 2 GTP + KLMA 10516 translocate 2 -> H+ + 2 phosphate + 2 GDP + KLMA 10516 translocate 3 | cytoplasm | - | - | -
KLMA_10518 signal peptide recognition | KLMA 10518 peptide -> KLMA 10518 translocate 1 | cytoplasm | - | - | -
KLMA_10518 signal peptide recognition | KLMA 10518 translocate 1 -> KLMA 10518 translocate 2 | cytoplasm | - | - | -
Biding of KLMA_10518-SRPC-SRC to the translocator SEC61C SRCPC and SRC dissociation | 2 H2O + 2 GTP + KLMA 10518 translocate 2 -> H+ + 2 phosphate + 2 GDP + KLMA 10518 translocate 3 | cytoplasm | - | - | -
Biding of KLMA_10518-SRPC-SRC to the translocator SEC61C alternative SRCPC and SRC dissociation | 2 H2O + 2 GTP + KLMA 10518 translocate 2 -> H+ + 2 phosphate + 2 GDP + KLMA 10518 translocate 3 | cytoplasm | - | - | -
KLMA_10519 signal peptide recognition | KLMA 10519 peptide -> KLMA 10519 translocate 1 | cytoplasm | - | - | -
KLMA_10519 signal peptide recognition | KLMA 10519 translocate 1 -> KLMA 10519 translocate 2 | cytoplasm | - | - | -
Biding of KLMA_10519-SRPC-SRC to the translocator SEC61C SRCPC and SRC dissociation | 2 H2O + 2 GTP + KLMA 10519 translocate 2 -> H+ + 2 phosphate + 2 GDP + KLMA 10519 translocate 3 | cytoplasm | - | - | -
Biding of KLMA_10519-SRPC-SRC to the translocator SEC61C alternative SRCPC and SRC dissociation | 2 H2O + 2 GTP + KLMA 10519 translocate 2 -> H+ + 2 phosphate + 2 GDP + KLMA 10519 translocate 3 | cytoplasm | - | - | -
KLMA_10524 folding into c | KLMA 10524 peptide -> KLMA 10524 folding | cytoplasm | - | - | -
KLMA_10524 Misfolding | KLMA 10524 folding -> KLMA 10524 misfolding | cytoplasm | - | - | -
KLMA_10524 Misfolding | KLMA 10524 misfolding -> KLMA 10524 subunit | cytoplasm | - | - | -
r_KLMA_10524_subunit_degradation | 596 ATP + 596 H2O + KLMA 10524 subunit -> 596 H+ + 596 ADP + 596 phosphate + 27 L-glycine + 26 L-serine + 50 L-glutamate + 23 L-glutamine + 23 L-aspartate + 27 L-alanine + 23 L-asparagine + 21 L-arginine + 14 L-threonine + 9 L-cysteine + 6 L-tryptophan + 8 L-methionine + 39 L-leucine + 37 L-valine + 20 L-isoleucine + 43 L-lysine + 17 L-proline + 8 L-histidine + 18 L-phenylalanine + 21 L-tyrosine | cytoplasm | - | - | -
KLMA_10527 signal peptide recognition | KLMA 10527 peptide -> KLMA 10527 translocate 1 | cytoplasm | - | - | -
KLMA_10527 signal peptide recognition | KLMA 10527 translocate 1 -> KLMA 10527 translocate 2 | cytoplasm | - | - | -
Biding of KLMA_10527-SRPC-SRC to the translocator SEC61C SRCPC and SRC dissociation | 2 H2O + 2 GTP + KLMA 10527 translocate 2 -> H+ + 2 phosphate + 2 GDP + KLMA 10527 translocate 3 | cytoplasm | - | - | -
Biding of KLMA_10527-SRPC-SRC to the translocator SEC61C alternative SRCPC and SRC dissociation | 2 H2O + 2 GTP + KLMA 10527 translocate 2 -> H+ + 2 phosphate + 2 GDP + KLMA 10527 translocate 3 | cytoplasm | - | - | -
KLMA_10532_Post_translation_PSTA_sec_RAC_complex | KLMA 10532 peptide -> KLMA 10532 translocate 1 | cytoplasm | - | - | -
KLMA_10532_Post_translation_PSTA_sec_Ssa1_Ydj1_Snl1_complex | ATP + H2O + KLMA 10532 translocate 1 -> H+ + ADP + phosphate + KLMA 10532 translocate 2 | cytoplasm | - | - | -
KLMA_10532_Post_translation_PSTA_sec_SEC61SEC63C_complex | KLMA 10532 translocate 2 -> KLMA 10532 translocate 3 | cytoplasm | - | - | -
KLMA_10537 folding into c | KLMA 10537 peptide -> KLMA 10537 folding | cytoplasm | - | - | -
KLMA_10537 Misfolding | KLMA 10537 folding -> KLMA 10537 misfolding | cytoplasm | - | - | -
KLMA_10537 Misfolding | KLMA 10537 misfolding -> KLMA 10537 subunit | cytoplasm | - | - | -
r_KLMA_10537_subunit_degradation | 761 ATP + 761 H2O + KLMA 10537 subunit -> 761 H+ + 761 ADP + 761 phosphate + 28 L-glycine + 49 L-serine + 39 L-glutamate + 30 L-glutamine + 48 L-aspartate + 26 L-alanine + 35 L-asparagine + 33 L-arginine + 30 L-threonine + 4 L-cysteine + 9 L-tryptophan + 8 L-methionine + 45 L-leucine + 31 L-valine + 29 L-isoleucine + 34 L-lysine + 31 L-proline + 23 L-histidine + 33 L-phenylalanine + 22 L-tyrosine | cytoplasm | - | - | -
KLMA_10540 folding into c | KLMA 10540 peptide -> KLMA 10540 folding | cytoplasm | - | - | -
KLMA_10540 Misfolding | KLMA 10540 folding -> KLMA 10540 misfolding | cytoplasm | - | - | -
KLMA_10540 Misfolding | KLMA 10540 misfolding -> KLMA 10540 subunit | cytoplasm | - | - | -
r_KLMA_10540_subunit_degradation | 540 ATP + 540 H2O + KLMA 10540 subunit -> 540 H+ + 540 ADP + 540 phosphate + 37 L-glycine + 23 L-serine + 23 L-glutamate + 9 L-glutamine + 30 L-aspartate + 43 L-alanine + 19 L-asparagine + 10 L-arginine + 21 L-threonine + L-cysteine + 2 L-tryptophan + 3 L-methionine + 41 L-leucine + 42 L-valine + 22 L-isoleucine + 40 L-lysine + 17 L-proline + 8 L-histidine + 20 L-phenylalanine + 6 L-tyrosine | cytoplasm | - | - | -
KLMA_10545 signal peptide recognition | KLMA 10545 peptide -> KLMA 10545 translocate 1 | cytoplasm | - | - | -
KLMA_10545 signal peptide recognition | KLMA 10545 translocate 1 -> KLMA 10545 translocate 2 | cytoplasm | - | - | -
Biding of KLMA_10545-SRPC-SRC to the translocator SEC61C SRCPC and SRC dissociation | 2 H2O + 2 GTP + KLMA 10545 translocate 2 -> H+ + 2 phosphate + 2 GDP + KLMA 10545 translocate 3 | cytoplasm | - | - | -
Biding of KLMA_10545-SRPC-SRC to the translocator SEC61C alternative SRCPC and SRC dissociation | 2 H2O + 2 GTP + KLMA 10545 translocate 2 -> H+ + 2 phosphate + 2 GDP + KLMA 10545 translocate 3 | cytoplasm | - | - | -
KLMA_10546 signal peptide recognition | KLMA 10546 peptide -> KLMA 10546 translocate 1 | cytoplasm | - | - | -
KLMA_10546 signal peptide recognition | KLMA 10546 translocate 1 -> KLMA 10546 translocate 2 | cytoplasm | - | - | -
Biding of KLMA_10546-SRPC-SRC to the translocator SEC61C SRCPC and SRC dissociation | 2 H2O + 2 GTP + KLMA 10546 translocate 2 -> H+ + 2 phosphate + 2 GDP + KLMA 10546 translocate 3 | cytoplasm | - | - | -
Biding of KLMA_10546-SRPC-SRC to the translocator SEC61C alternative SRCPC and SRC dissociation | 2 H2O + 2 GTP + KLMA 10546 translocate 2 -> H+ + 2 phosphate + 2 GDP + KLMA 10546 translocate 3 | cytoplasm | - | - | -
KLMA_10547 signal peptide recognition | KLMA 10547 peptide -> KLMA 10547 translocate 1 | cytoplasm | - | - | -
KLMA_10547 signal peptide recognition | KLMA 10547 translocate 1 -> KLMA 10547 translocate 2 | cytoplasm | - | - | -
Biding of KLMA_10547-SRPC-SRC to the translocator SEC61C SRCPC and SRC dissociation | 2 H2O + 2 GTP + KLMA 10547 translocate 2 -> H+ + 2 phosphate + 2 GDP + KLMA 10547 translocate 3 | cytoplasm | - | - | -
Biding of KLMA_10547-SRPC-SRC to the translocator SEC61C alternative SRCPC and SRC dissociation | 2 H2O + 2 GTP + KLMA 10547 translocate 2 -> H+ + 2 phosphate + 2 GDP + KLMA 10547 translocate 3 | cytoplasm | - | - | -
KLMA_10559 signal peptide recognition | KLMA 10559 peptide -> KLMA 10559 translocate 1 | cytoplasm | - | - | -
KLMA_10559 signal peptide recognition | KLMA 10559 translocate 1 -> KLMA 10559 translocate 2 | cytoplasm | - | - | -
Biding of KLMA_10559-SRPC-SRC to the translocator SEC61C SRCPC and SRC dissociation | 2 H2O + 2 GTP + KLMA 10559 translocate 2 -> H+ + 2 phosphate + 2 GDP + KLMA 10559 translocate 3 | cytoplasm | - | - | -
Biding of KLMA_10559-SRPC-SRC to the translocator SEC61C alternative SRCPC and SRC dissociation | 2 H2O + 2 GTP + KLMA 10559 translocate 2 -> H+ + 2 phosphate + 2 GDP + KLMA 10559 translocate 3 | cytoplasm | - | - | -
KLMA_10587 folding into c | KLMA 10587 peptide -> KLMA 10587 folding | cytoplasm | - | - | -